AGORA2 Lachnospiraceae bacterium 1 4 56FAA: Pyruvate metabolism
Organism: Lachnospiraceae bacterium 1 4 56FAA
16 reactions and 23 genes.
Reactions are grouped by the subsystem they have in other AGORA2 strains.

1. acetaldehyde dehydrogenase (acetylating), EC 1.2.1.10
   Acetaldehyde + CoA + NAD+ <=> Acetyl-CoA + H+ + NADH  (cytoplasm)
   Genes: HMPREF0988_RS06200

2. Acetyl-CoA:carbon-dioxide ligase (ADP-forming), EC 6.4.1.2
   Acetyl-CoA + Carboxybiotin-carboxyl-carrier protein => Holocarboxylase (biotin covalent bound to Lys residue of apoC) + Malonyl-CoA  (cytoplasm)
   Genes: HMPREF0988_RS00560 and (HMPREF0988_RS01340 or HMPREF0988_RS00560)

3. Pyruvate-flavodoxin oxidoreductase (EC 1.2.7.-), EC 1.2.7.1
   Acetyl-CoA + CO2 + Reduced ferredoxin <=> CoA + Oxidized ferredoxin + H+ + Pyruvate  (cytoplasm)
   Genes: HMPREF0988_RS10075

4. pyruvate formate lyase, EC 2.3.1.54
   CoA + Pyruvate => Acetyl-CoA + Formate  (cytoplasm)
   Genes: HMPREF0988_RS09400 or HMPREF0988_RS09835 or HMPREF0988_RS09830 or HMPREF0988_RS09395

5. phosphotransacetylase, EC 2.3.1.8
   Acetyl-CoA + phosphate <=> Acetyl phosphate + CoA  (cytoplasm)
   Genes: HMPREF0988_RS05785 or HMPREF0988_RS10650 or HMPREF0988_RS11220

6. acetate kinase, EC 2.7.2.1
   Acetate + ATP <=> Acetyl phosphate + ADP  (cytoplasm)
   Genes: HMPREF0988_RS11215

7. acylphosphatase (2), EC 3.6.1.7
   Acetyl phosphate + H2O => Acetate + H+ + phosphate  (cytoplasm)
   Genes: HMPREF0988_RS06580

8. alcohol dehydrogenase (glycerol), EC 1.1.1.1
   D-Glyceraldehyde + H+ + NADH <=> Glycerol + NAD+  (cytoplasm)
   Genes: HMPREF0988_RS06170 or HMPREF0988_RS06200 or HMPREF0988_RS03425

9. alcohol dehydrogenase (butanol), EC 1.1.1.-
   butanol + NAD+ <=> Butanal + H+ + NADH  (cytoplasm)
   Genes: HMPREF0988_RS06500 and unknown gene

10. L-Lactate dehydrogenase, irreversible
   2 Ferricytochrome c + L-lactate => 2 Ferrocytochrome C + 2 H+ + Pyruvate  (cytoplasm)
   Genes: HMPREF0988_RS01710

11. L-Lactate dehydrogenase (ubiquinone), EC 1.1.2.3
   L-lactate + Ubiquinone-8 => Pyruvate + Ubiquinol-8  (cytoplasm)
   Genes: HMPREF0988_RS01710

12. L-Lactate dehydrogenase (menaquinone), EC 1.1.2.3
   L-lactate + Menaquinone 8 => Menaquinol 8 + Pyruvate  (cytoplasm)
   Genes: HMPREF0988_RS01710

13. Malic Enzyme (NADP), EC 1.1.1.40
   L-malate + NADP+ => CO2 + NADPH + Pyruvate  (cytoplasm)
   Genes: HMPREF0988_RS02220

14. Methylglyoxal Synthase, EC 4.2.3.3
   Dihydroxyacetone phosphate => methylglyoxal + phosphate  (cytoplasm)
   Genes: HMPREF0988_RS11410 or HMPREF0988_RS01215

15. Lactoylglutathione Lyase, EC 4.4.1.5
   Reduced glutathione + methylglyoxal => (R)-S-lactoylglutathionate(1-)  (cytoplasm)
   Genes: HMPREF0988_RS13065

16. Hydroxyacylglutathione Hydrolase, EC 3.1.2.6
   H2O + (R)-S-lactoylglutathionate(1-) => Reduced glutathione + H+ + D-lactate  (cytoplasm)
   Genes: HMPREF0988_RS06515 or HMPREF0988_RS12640